AGORA2 Bacillus cereus HuA2 4: Phenylpropanoid biosynthesis
Organism: Bacillus cereus HuA2 4
4 reactions and 2 genes.

1. Coniferyl aldehyde:NADP oxidoreductase (CALDHOR)
   Coniferaldehyde + H2O + NADP+ ⇌ Ferulate + 2 H+ + NADPH  (cytosol)
   Genes: IG7_RS21005 or WP_002143275.1

2. Coniferyl aldehyde:NAD oxidoreductase (CALDOR)
   Coniferaldehyde + H2O + NAD+ ⇌ Ferulate + 2 H+ + NADH  (cytosol)
   Genes: WP_002143275.1 or IG7_RS21005

3. sinapoyl aldehyde:NADP oxidoreductase (SALDOR)
   H2O + NADP+ + Sinapaldehyde ⇌ 2 H+ + NADPH + Sinapate  (cytosol)
   Genes: WP_002143275.1 or IG7_RS21005

4. sinapoyl aldehyde:NAD oxidoreductase (SPLALDOR)
   H2O + NAD+ + Sinapaldehyde ⇌ 2 H+ + NADH + Sinapate  (cytosol)
   Genes: WP_002143275.1 or IG7_RS21005

Genes: IG7_RS21005, WP_002143275.1